Reactions with no subsystem in Saccharomyces cerevisiae S288C (part 86 of 132)
Subsystem of modelSCE_PH20 (edkerk/pcSecYeastSpecies), a genome-scale metabolic model of Saccharomyces cerevisiae S288C. It holds 21264 reactions and 874 genes.

reaction | equation | compartment | EC | gene rule | PMID
YNL280C_Post_translation_PSTA_sec_Ssa1_Ydj1_Snl1_complex | H2O + ATP + YNL280C_translocate_1 -> H+ + phosphate + ADP + YNL280C_translocate_2 | cytoplasm | - | - | -
YNL280C_Post_translation_PSTA_sec_SEC61SEC63C_complex | YNL280C_translocate_2 -> YNL280C_translocate_3 | cytoplasm | - | - | -
YNL316C_folding_c: YNL316C folding into c | YNL316C_peptide -> YNL316C_folding | cytoplasm | - | - | -
YNL316C_misfold_c: YNL316C Misfolding | YNL316C_folding -> YNL316C_misfolding | cytoplasm | - | - | -
YNL316C_degradation_misfolding_c: YNL316C Misfolding | YNL316C_misfolding -> YNL316C_subunit | cytoplasm | - | - | -
r_YNL316C_subunit_degradation | 434 H2O + 434 ATP + YNL316C_subunit -> 434 H+ + 434 phosphate + 21 L-glutamate + 5 L-methionine + 18 L-alanine + 16 L-glutamine + 434 ADP + 20 L-aspartate + 11 L-glycine + 17 L-arginine + 21 L-asparagine + 28 L-serine + 8 L-cysteine + 11 L-histidine + 24 L-isoleucine + 16 L-proline + 21 L-threonine + 4 L-tryptophan + 13 L-tyrosine + 33 L-leucine + 16 L-lysine + 14 L-phenylalanine + 18 L-valine | cytoplasm | - | - | -
YNL318C_Post_translation_PSTA_sec_RAC_complex | YNL318C_peptide -> YNL318C_translocate_1 | cytoplasm | - | - | -
YNL318C_Post_translation_PSTA_sec_Ssa1_Ydj1_Snl1_complex | H2O + ATP + YNL318C_translocate_1 -> H+ + phosphate + ADP + YNL318C_translocate_2 | cytoplasm | - | - | -
YNL318C_Post_translation_PSTA_sec_SEC61SEC63C_complex | YNL318C_translocate_2 -> YNL318C_translocate_3 | cytoplasm | - | - | -
YNL325C_Post_translation_PSTA_sec_RAC_complex | YNL325C_peptide -> YNL325C_translocate_1 | cytoplasm | - | - | -
YNL325C_Post_translation_PSTA_sec_Ssa1_Ydj1_Snl1_complex | H2O + ATP + YNL325C_translocate_1 -> H+ + phosphate + ADP + YNL325C_translocate_2 | cytoplasm | - | - | -
YNL325C_Post_translation_PSTA_sec_SEC61SEC63C_complex | YNL325C_translocate_2 -> YNL325C_translocate_3 | cytoplasm | - | - | -
YNL331C_folding_c: YNL331C folding into c | YNL331C_peptide -> YNL331C_folding | cytoplasm | - | - | -
YNL331C_misfold_c: YNL331C Misfolding | YNL331C_folding -> YNL331C_misfolding | cytoplasm | - | - | -
YNL331C_degradation_misfolding_c: YNL331C Misfolding | YNL331C_misfolding -> YNL331C_subunit | cytoplasm | - | - | -
r_YNL331C_subunit_degradation | 488 H2O + 488 ATP + YNL331C_subunit -> 488 H+ + 488 phosphate + 28 L-glutamate + 12 L-methionine + 28 L-alanine + 11 L-glutamine + 488 ADP + 19 L-aspartate + 32 L-glycine + 17 L-arginine + 13 L-asparagine + 29 L-serine + 2 L-cysteine + 8 L-histidine + 27 L-isoleucine + 16 L-proline + 18 L-threonine + 9 L-tryptophan + 13 L-tyrosine + 31 L-leucine + 27 L-lysine + 14 L-phenylalanine + 23 L-valine | cytoplasm | - | - | -
YNL333W_folding_c: YNL333W folding into c | YNL333W_peptide -> YNL333W_folding | cytoplasm | - | - | -
YNL333W_misfold_c: YNL333W Misfolding | YNL333W_folding -> YNL333W_misfolding | cytoplasm | - | - | -
YNL333W_degradation_misfolding_c: YNL333W Misfolding | YNL333W_misfolding -> YNL333W_subunit | cytoplasm | - | - | -
r_YNL333W_subunit_degradation | 387 H2O + 387 ATP + YNL333W_subunit -> 387 H+ + 387 phosphate + 26 L-glutamate + 13 L-methionine + 34 L-alanine + 10 L-glutamine + 387 ADP + 15 L-aspartate + 26 L-glycine + 11 L-arginine + 7 L-asparagine + 16 L-serine + 5 L-cysteine + 6 L-histidine + 23 L-isoleucine + 11 L-proline + 14 L-threonine + 2 L-tryptophan + 3 L-tyrosine + 23 L-leucine + 22 L-lysine + 8 L-phenylalanine + 24 L-valine | cytoplasm | - | - | -
YNL334C_folding_c: YNL334C folding into c | YNL334C_peptide -> YNL334C_folding | cytoplasm | - | - | -
YNL334C_misfold_c: YNL334C Misfolding | YNL334C_folding -> YNL334C_misfolding | cytoplasm | - | - | -
YNL334C_degradation_misfolding_c: YNL334C Misfolding | YNL334C_misfolding -> YNL334C_subunit | cytoplasm | - | - | -
r_YNL334C_subunit_degradation | 288 H2O + 288 ATP + YNL334C_subunit -> 288 H+ + 288 phosphate + 15 L-glutamate + 5 L-methionine + 16 L-alanine + 10 L-glutamine + 288 ADP + 12 L-aspartate + 11 L-glycine + 9 L-arginine + 13 L-asparagine + 11 L-serine + 5 L-cysteine + 7 L-histidine + 16 L-isoleucine + 7 L-proline + 10 L-threonine + 2 L-tryptophan + 6 L-tyrosine + 19 L-leucine + 17 L-lysine + 13 L-phenylalanine + 19 L-valine | cytoplasm | - | - | -
YNL335W_folding_c: YNL335W folding into c | YNL335W_peptide -> YNL335W_folding | cytoplasm | - | - | -
YNL335W_misfold_c: YNL335W Misfolding | YNL335W_folding -> YNL335W_misfolding | cytoplasm | - | - | -
YNL335W_degradation_misfolding_c: YNL335W Misfolding | YNL335W_misfolding -> YNL335W_subunit | cytoplasm | - | - | -
r_YNL335W_subunit_degradation | 292 H2O + 292 ATP + YNL335W_subunit -> 292 H+ + 292 phosphate + 11 L-glutamate + 4 L-methionine + 18 L-alanine + 8 L-glutamine + 292 ADP + 14 L-aspartate + 12 L-glycine + 13 L-arginine + 12 L-asparagine + 13 L-serine + 3 L-cysteine + 6 L-histidine + 14 L-isoleucine + 11 L-proline + 20 L-threonine + 3 L-tryptophan + 9 L-tyrosine + 19 L-leucine + 7 L-lysine + 9 L-phenylalanine + 20 L-valine | cytoplasm | - | - | -
YNR008W_Post_translation_PSTA_sec_RAC_complex | YNR008W_peptide -> YNR008W_translocate_1 | cytoplasm | - | - | -
YNR008W_Post_translation_PSTA_sec_Ssa1_Ydj1_Snl1_complex | H2O + ATP + YNR008W_translocate_1 -> H+ + phosphate + ADP + YNR008W_translocate_2 | cytoplasm | - | - | -
YNR008W_Post_translation_PSTA_sec_SEC61SEC63C_complex | YNR008W_translocate_2 -> YNR008W_translocate_3 | cytoplasm | - | - | -
YNR012W_folding_c: YNR012W folding into c | YNR012W_peptide -> YNR012W_folding | cytoplasm | - | - | -
YNR012W_misfold_c: YNR012W Misfolding | YNR012W_folding -> YNR012W_misfolding | cytoplasm | - | - | -
YNR012W_degradation_misfolding_c: YNR012W Misfolding | YNR012W_misfolding -> YNR012W_subunit | cytoplasm | - | - | -
r_YNR012W_subunit_degradation | 651 H2O + 651 ATP + YNR012W_subunit -> 651 H+ + 651 phosphate + 22 L-glutamate + 13 L-methionine + 32 L-alanine + 13 L-glutamine + 651 ADP + 35 L-aspartate + 25 L-glycine + 24 L-arginine + 32 L-asparagine + 35 L-serine + 8 L-cysteine + 12 L-histidine + 51 L-isoleucine + 22 L-proline + 22 L-threonine + 5 L-tryptophan + 14 L-tyrosine + 48 L-leucine + 34 L-lysine + 20 L-phenylalanine + 35 L-valine | cytoplasm | - | - | -
YNR013C_Post_translation_PSTA_sec_RAC_complex | YNR013C_peptide -> YNR013C_translocate_1 | cytoplasm | - | - | -
YNR013C_Post_translation_PSTA_sec_Ssa1_Ydj1_Snl1_complex | H2O + ATP + YNR013C_translocate_1 -> H+ + phosphate + ADP + YNR013C_translocate_2 | cytoplasm | - | - | -
YNR013C_Post_translation_PSTA_sec_SEC61SEC63C_complex | YNR013C_translocate_2 -> YNR013C_translocate_3 | cytoplasm | - | - | -
YNR016C_Post_translation_PSTA_sec_RAC_complex | YNR016C_peptide -> YNR016C_translocate_1 | cytoplasm | - | - | -
YNR016C_Post_translation_PSTA_sec_Ssa1_Ydj1_Snl1_complex | H2O + ATP + YNR016C_translocate_1 -> H+ + phosphate + ADP + YNR016C_translocate_2 | cytoplasm | - | - | -
YNR016C_Post_translation_PSTA_sec_SEC61SEC63C_complex | YNR016C_translocate_2 -> YNR016C_translocate_3 | cytoplasm | - | - | -
YNR019W_Post_translation_PSTA_sec_RAC_complex | YNR019W_peptide -> YNR019W_translocate_1 | cytoplasm | - | - | -
YNR019W_Post_translation_PSTA_sec_Ssa1_Ydj1_Snl1_complex | H2O + ATP + YNR019W_translocate_1 -> H+ + phosphate + ADP + YNR019W_translocate_2 | cytoplasm | - | - | -
YNR019W_Post_translation_PSTA_sec_SEC61SEC63C_complex | YNR019W_translocate_2 -> YNR019W_translocate_3 | cytoplasm | - | - | -
YNR027W_folding_c: YNR027W folding into c | YNR027W_peptide -> YNR027W_folding | cytoplasm | - | - | -
YNR027W_misfold_c: YNR027W Misfolding | YNR027W_folding -> YNR027W_misfolding | cytoplasm | - | - | -
YNR027W_degradation_misfolding_c: YNR027W Misfolding | YNR027W_misfolding -> YNR027W_subunit | cytoplasm | - | - | -
r_YNR027W_subunit_degradation | 412 H2O + 412 ATP + YNR027W_subunit -> 412 H+ + 412 phosphate + 14 L-glutamate + 5 L-methionine + 16 L-alanine + 16 L-glutamine + 412 ADP + 21 L-aspartate + 21 L-glycine + 11 L-arginine + 11 L-asparagine + 26 L-serine + 6 L-cysteine + 6 L-histidine + 25 L-isoleucine + 9 L-proline + 18 L-threonine + 3 L-tryptophan + 11 L-tyrosine + 38 L-leucine + 22 L-lysine + 14 L-phenylalanine + 25 L-valine | cytoplasm | - | - | -
YNR030W_co_translation_TC_sec_SRPC_complex: YNR030W signal peptide recognition | YNR030W_peptide -> YNR030W_translocate_1 | cytoplasm | - | - | -
YNR030W_co_translation_TC_sec_SRC_complex: YNR030W signal peptide recognition | YNR030W_translocate_1 -> YNR030W_translocate_2 | cytoplasm | - | - | -
YNR030W_co_translation_TC_sec_SEC61C_complex: Biding of YNR030W-SRPC-SRC to the translocator SEC61C SRCPC and SRC dissociation | 2 H2O + 2 GTP + YNR030W_translocate_2 -> H+ + 2 phosphate + 2 GDP + YNR030W_translocate_3 | cytoplasm | - | - | -
YNR030W_co_translation_TC_sec_SSH1C_complex: Biding of YNR030W-SRPC-SRC to the translocator SEC61C alternative SRCPC and SRC dissociation | 2 H2O + 2 GTP + YNR030W_translocate_2 -> H+ + 2 phosphate + 2 GDP + YNR030W_translocate_3 | cytoplasm | - | - | -
YNR033W_folding_c: YNR033W folding into c | YNR033W_peptide -> YNR033W_folding | cytoplasm | - | - | -
YNR033W_misfold_c: YNR033W Misfolding | YNR033W_folding -> YNR033W_misfolding | cytoplasm | - | - | -
YNR033W_degradation_misfolding_c: YNR033W Misfolding | YNR033W_misfolding -> YNR033W_subunit | cytoplasm | - | - | -
r_YNR033W_subunit_degradation | 1023 H2O + 1023 ATP + YNR033W_subunit -> 1023 H+ + 1023 phosphate + 49 L-glutamate + 20 L-methionine + 32 L-alanine + 36 L-glutamine + 1023 ADP + 48 L-aspartate + 53 L-glycine + 23 L-arginine + 40 L-asparagine + 60 L-serine + 16 L-cysteine + 17 L-histidine + 54 L-isoleucine + 37 L-proline + 46 L-threonine + 11 L-tryptophan + 28 L-tyrosine + 76 L-leucine + 56 L-lysine + 34 L-phenylalanine + 52 L-valine | cytoplasm | - | - | -
YNR043W_folding_c: YNR043W folding into c | YNR043W_peptide -> YNR043W_folding | cytoplasm | - | - | -
YNR043W_misfold_c: YNR043W Misfolding | YNR043W_folding -> YNR043W_misfolding | cytoplasm | - | - | -
YNR043W_degradation_misfolding_c: YNR043W Misfolding | YNR043W_misfolding -> YNR043W_subunit | cytoplasm | - | - | -
r_YNR043W_subunit_degradation | 514 H2O + 514 ATP + YNR043W_subunit -> 514 H+ + 514 phosphate + 27 L-glutamate + 11 L-methionine + 37 L-alanine + 16 L-glutamine + 514 ADP + 22 L-aspartate + 18 L-glycine + 16 L-arginine + 16 L-asparagine + 38 L-serine + 5 L-cysteine + 7 L-histidine + 19 L-isoleucine + 15 L-proline + 31 L-threonine + 7 L-tryptophan + 10 L-tyrosine + 34 L-leucine + 25 L-lysine + 20 L-phenylalanine + 23 L-valine | cytoplasm | - | - | -
YNR050C_folding_c: YNR050C folding into c | YNR050C_peptide -> YNR050C_folding | cytoplasm | - | - | -
YNR050C_misfold_c: YNR050C Misfolding | YNR050C_folding -> YNR050C_misfolding | cytoplasm | - | - | -
YNR050C_degradation_misfolding_c: YNR050C Misfolding | YNR050C_misfolding -> YNR050C_subunit | cytoplasm | - | - | -
r_YNR050C_subunit_degradation | 579 H2O + 579 ATP + YNR050C_subunit -> 579 H+ + 579 phosphate + 25 L-glutamate + 10 L-methionine + 41 L-alanine + 6 L-glutamine + 579 ADP + 36 L-aspartate + 32 L-glycine + 15 L-arginine + 15 L-asparagine + 31 L-serine + 4 L-cysteine + 5 L-histidine + 28 L-isoleucine + 22 L-proline + 28 L-threonine + 6 L-tryptophan + 20 L-tyrosine + 44 L-leucine + 34 L-lysine + 14 L-phenylalanine + 31 L-valine | cytoplasm | - | - | -
YNR056C_Post_translation_PSTA_sec_RAC_complex | YNR056C_peptide -> YNR056C_translocate_1 | cytoplasm | - | - | -
YNR056C_Post_translation_PSTA_sec_Ssa1_Ydj1_Snl1_complex | H2O + ATP + YNR056C_translocate_1 -> H+ + phosphate + ADP + YNR056C_translocate_2 | cytoplasm | - | - | -
YNR056C_Post_translation_PSTA_sec_SEC61SEC63C_complex | YNR056C_translocate_2 -> YNR056C_translocate_3 | cytoplasm | - | - | -
YNR057C_folding_c: YNR057C folding into c | YNR057C_peptide -> YNR057C_folding | cytoplasm | - | - | -
YNR057C_misfold_c: YNR057C Misfolding | YNR057C_folding -> YNR057C_misfolding | cytoplasm | - | - | -
YNR057C_degradation_misfolding_c: YNR057C Misfolding | YNR057C_misfolding -> YNR057C_subunit | cytoplasm | - | - | -
r_YNR057C_subunit_degradation | 308 H2O + 308 ATP + YNR057C_subunit -> 308 H+ + 308 phosphate + 17 L-glutamate + 6 L-methionine + 13 L-alanine + 16 L-glutamine + 308 ADP + 11 L-aspartate + 15 L-glycine + 4 L-arginine + 11 L-asparagine + 13 L-serine + 3 L-cysteine + 8 L-histidine + 11 L-isoleucine + 14 L-proline + 20 L-threonine + 5 L-tryptophan + 4 L-tyrosine + 24 L-leucine + 12 L-lysine + 7 L-phenylalanine + 24 L-valine | cytoplasm | - | - | -
YNR058W_folding_c: YNR058W folding into c | YNR058W_peptide -> YNR058W_folding | cytoplasm | - | - | -
YNR058W_misfold_c: YNR058W Misfolding | YNR058W_folding -> YNR058W_misfolding | cytoplasm | - | - | -
YNR058W_degradation_misfolding_c: YNR058W Misfolding | YNR058W_misfolding -> YNR058W_subunit | cytoplasm | - | - | -
r_YNR058W_subunit_degradation | 624 H2O + 624 ATP + YNR058W_subunit -> 624 H+ + 624 phosphate + 28 L-glutamate + 15 L-methionine + 25 L-alanine + 22 L-glutamine + 624 ADP + 25 L-aspartate + 32 L-glycine + 10 L-arginine + 23 L-asparagine + 35 L-serine + 12 L-cysteine + 18 L-histidine + 33 L-isoleucine + 23 L-proline + 22 L-threonine + 7 L-tryptophan + 17 L-tyrosine + 41 L-leucine + 33 L-lysine + 19 L-phenylalanine + 41 L-valine | cytoplasm | - | - | -
YNR060W_co_translation_TC_sec_SRPC_complex: YNR060W signal peptide recognition | YNR060W_peptide -> YNR060W_translocate_1 | cytoplasm | - | - | -
YNR060W_co_translation_TC_sec_SRC_complex: YNR060W signal peptide recognition | YNR060W_translocate_1 -> YNR060W_translocate_2 | cytoplasm | - | - | -
YNR060W_co_translation_TC_sec_SEC61C_complex: Biding of YNR060W-SRPC-SRC to the translocator SEC61C SRCPC and SRC dissociation | 2 H2O + 2 GTP + YNR060W_translocate_2 -> H+ + 2 phosphate + 2 GDP + YNR060W_translocate_3 | cytoplasm | - | - | -
YNR060W_co_translation_TC_sec_SSH1C_complex: Biding of YNR060W-SRPC-SRC to the translocator SEC61C alternative SRCPC and SRC dissociation | 2 H2O + 2 GTP + YNR060W_translocate_2 -> H+ + 2 phosphate + 2 GDP + YNR060W_translocate_3 | cytoplasm | - | - | -
YNR060W_ERNG_NG_sec_OSTC_complex: YNR060W_ERNG_NG_OSTC_complex ER N-glycosylation | 6 Glucose(3)Mannose(9)GlucoseNAc(2)-PP-dolichol + YNR060W -> 6 dolichyl phosphate + YNR060W_G3M9 | endoplasmic reticulum | - | - | -
YNR060W_ERNG_FLI_NG_sec_Cwh41p_complex: YNR060W_ERNG_FLI_NG_Cwh41p_complex ER Glycan trimming I | 6 H2O + YNR060W_G3M9 -> 6 D-glucose + YNR060W_G2M9 | endoplasmic reticulum | - | - | -
YNR060W_ERNG_FLII_NG_sec_Rot2p_complex: YNR060W_ERNG_FLII_NG_Rot2p_complex ER Glycan trimming II | 6 H2O + YNR060W_G2M9 -> 6 D-glucose + YNR060W_G1M9 | endoplasmic reticulum | - | - | -
YNR060W_ERNG_FLIII_NG_sec_Rot2p_complex: YNR060W_ERNG_FLIII_NG_Rot2p_complex ER Glycan trimming III | 6 H2O + YNR060W_G1M9 -> 6 D-glucose + YNR060W_M9 | endoplasmic reticulum | - | - | -
YNR060W_ERNG_FLIV_NG_sec_Mns1p_complex: YNR060W_ERNG_FLIV_NG_Mns1p_complex ER demanosylation I | 6 H2O + YNR060W_M9 -> 6 D-mannose + YNR060W_M8 | endoplasmic reticulum | - | - | -
YNR060W_COPII_TransM_ERGL1B_sec_Sec12p_Sar1p_Sec23p_Sec24p_Bet1p_Bos1p_complex: YNR060W_M8_COPII_TransM_ERGL1B_sec_Sec12p_Sar1p_Sec23p_Sec24p_Bet1p_Bos1p_complex Pre budding complex forming for soluble proteins | H2O + GTP + YNR060W_M8 -> H+ + phosphate + GDP + YNR060W_M8_COP_coated | endoplasmic reticulum | - | - | -
YNR060W_misfold_ERAD_sec_Kar2p_complex: YNR060W M9 ERAD misfold sec Kar2p complex | 18 H2O + 18 ATP + YNR060W_M9 -> 18 H+ + 18 phosphate + 18 ADP + YNR060W_M9_misf | endoplasmic reticulum | - | - | -
YNR060W_ERAD2B: YNR060W M9 ERAD2B | YNR060W_M9_misf -> YNR060W_M9_misf_G1 | endoplasmic reticulum | - | - | -
YNR060W_ERAD3A_sec_Mns1p_complex: YNR060W_M9_ER demanosylation_s_ERAD3A_sec_Mns1p_complex | 6 H2O + YNR060W_M9_misf_G1 -> 6 D-mannose + YNR060W_M9_misf_G2 | endoplasmic reticulum | - | - | -
YNR060W_ERAD4A_sec_Mnl1p_Pdi1p_complex: YNR060W_M9_ERNG_FL_NG_Htm1p_Pdi1P complex ER demanosylation | 6 H2O + YNR060W_M9_misf_G2 -> 6 D-mannose + YNR060W_M9_misf_G3 | endoplasmic reticulum | - | - | -
YNR060W_ERAD5B: YNR060W M9 GPImisfoldII | YNR060W_M9_misf_G3 -> YNR060W_M9_misf_G4 | endoplasmic reticulum | - | - | -
YNR060W_ERADL_sec_Cue1p_Ubc6p_Ubc7p_Yos9p_Hrd1p_Hrd3p_Der1p_Usa1p_complex: YNR060W_M9_Survaliancecplx formation of misfoled protein_Yos9p_Hrd3p_Hrd1p_Usa1p_Der1p | YNR060W_M9_misf_G4 -> YNR060W_M9_misf_G5 | endoplasmic reticulum | - | - | -
YNR060W_cycle_accumulation: YNR060W M9 cycle accumulation | YNR060W_M9_misf -> YNR060W_M9_misf2 | endoplasmic reticulum | - | - | -
YNR060W_cycle_accumulation_sec_acc_Kar2p_complex: YNR060W M9 cycle accumulation sec acc kar2p complex | 180 H2O + 180 ATP + YNR060W_M9_misf2 -> 180 H+ + 180 phosphate + 180 ADP + YNR060W_M9_misfolding_acc | endoplasmic reticulum | - | - | -
YNR067C_co_translation_TC_sec_SRPC_complex: YNR067C signal peptide recognition | YNR067C_peptide -> YNR067C_translocate_1 | cytoplasm | - | - | -
YNR067C_co_translation_TC_sec_SRC_complex: YNR067C signal peptide recognition | YNR067C_translocate_1 -> YNR067C_translocate_2 | cytoplasm | - | - | -
YNR067C_co_translation_TC_sec_SEC61C_complex: Biding of YNR067C-SRPC-SRC to the translocator SEC61C SRCPC and SRC dissociation | 2 H2O + 2 GTP + YNR067C_translocate_2 -> H+ + 2 phosphate + 2 GDP + YNR067C_translocate_3 | cytoplasm | - | - | -
YNR067C_co_translation_TC_sec_SSH1C_complex: Biding of YNR067C-SRPC-SRC to the translocator SEC61C alternative SRCPC and SRC dissociation | 2 H2O + 2 GTP + YNR067C_translocate_2 -> H+ + 2 phosphate + 2 GDP + YNR067C_translocate_3 | cytoplasm | - | - | -
YNR067C_ERNG_NG_sec_OSTC_complex: YNR067C_ERNG_NG_OSTC_complex ER N-glycosylation | 10 Glucose(3)Mannose(9)GlucoseNAc(2)-PP-dolichol + YNR067C -> 10 dolichyl phosphate + YNR067C_G3M9 | endoplasmic reticulum | - | - | -
YNR067C_ERNG_FLI_NG_sec_Cwh41p_complex: YNR067C_ERNG_FLI_NG_Cwh41p_complex ER Glycan trimming I | 10 H2O + YNR067C_G3M9 -> 10 D-glucose + YNR067C_G2M9 | endoplasmic reticulum | - | - | -
YNR067C_ERNG_FLII_NG_sec_Rot2p_complex: YNR067C_ERNG_FLII_NG_Rot2p_complex ER Glycan trimming II | 10 H2O + YNR067C_G2M9 -> 10 D-glucose + YNR067C_G1M9 | endoplasmic reticulum | - | - | -
YNR067C_ERNG_FLIII_NG_sec_Rot2p_complex: YNR067C_ERNG_FLIII_NG_Rot2p_complex ER Glycan trimming III | 10 H2O + YNR067C_G1M9 -> 10 D-glucose + YNR067C_M9 | endoplasmic reticulum | - | - | -
YNR067C_ERNG_FLIV_NG_sec_Mns1p_complex: YNR067C_ERNG_FLIV_NG_Mns1p_complex ER demanosylation I | 10 H2O + YNR067C_M9 -> 10 D-mannose + YNR067C_M8 | endoplasmic reticulum | - | - | -
YNR067C_COPII_normal_ERGL1A_sec_Sec12p_Sar1p_Sec23p_Sec24p_Erv29p_Bet1p_Bos1p_complex: YNR067C_M8_s_COPII_normal_ERGL1A_sec_Sec12p_Sar1p_Sec23p_Sec24p_Erv29p_Bet1p_Bos1p_complex Pre budding complex forming for soluble proteins | H2O + GTP + YNR067C_M8 -> H+ + phosphate + GDP + YNR067C_M8_COP_coated | endoplasmic reticulum | - | - | -
YNR067C_misfold_ERAD_sec_Kar2p_complex: YNR067C M9 ERAD misfold sec Kar2p complex | 28 H2O + 28 ATP + YNR067C_M9 -> 28 H+ + 28 phosphate + 28 ADP + YNR067C_M9_misf | endoplasmic reticulum | - | - | -
YNR067C_ERAD2B: YNR067C M9 ERAD2B | YNR067C_M9_misf -> YNR067C_M9_misf_G1 | endoplasmic reticulum | - | - | -
YNR067C_ERAD3A_sec_Mns1p_complex: YNR067C_M9_ER demanosylation_s_ERAD3A_sec_Mns1p_complex | 10 H2O + YNR067C_M9_misf_G1 -> 10 D-mannose + YNR067C_M9_misf_G2 | endoplasmic reticulum | - | - | -
YNR067C_ERAD4A_sec_Mnl1p_Pdi1p_complex: YNR067C_M9_ERNG_FL_NG_Htm1p_Pdi1P complex ER demanosylation | 10 H2O + YNR067C_M9_misf_G2 -> 10 D-mannose + YNR067C_M9_misf_G3 | endoplasmic reticulum | - | - | -
YNR067C_ERAD5B: YNR067C M9 GPImisfoldII | YNR067C_M9_misf_G3 -> YNR067C_M9_misf_G4 | endoplasmic reticulum | - | - | -
YNR067C_ERADL_sec_Cue1p_Ubc6p_Ubc7p_Yos9p_Hrd1p_Hrd3p_Der1p_Usa1p_complex: YNR067C_M9_Survaliancecplx formation of misfoled protein_Yos9p_Hrd3p_Hrd1p_Usa1p_Der1p | YNR067C_M9_misf_G4 -> YNR067C_M9_misf_G5 | endoplasmic reticulum | - | - | -
YNR067C_cycle_accumulation: YNR067C M9 cycle accumulation | YNR067C_M9_misf -> YNR067C_M9_misf2 | endoplasmic reticulum | - | - | -
YNR067C_cycle_accumulation_sec_acc_Kar2p_complex: YNR067C M9 cycle accumulation sec acc kar2p complex | 280 H2O + 280 ATP + YNR067C_M9_misf2 -> 280 H+ + 280 phosphate + 280 ADP + YNR067C_M9_misfolding_acc | endoplasmic reticulum | - | - | -
YNR072W_Post_translation_PSTA_sec_RAC_complex | YNR072W_peptide -> YNR072W_translocate_1 | cytoplasm | - | - | -
YNR072W_Post_translation_PSTA_sec_Ssa1_Ydj1_Snl1_complex | H2O + ATP + YNR072W_translocate_1 -> H+ + phosphate + ADP + YNR072W_translocate_2 | cytoplasm | - | - | -
YNR072W_Post_translation_PSTA_sec_SEC61SEC63C_complex | YNR072W_translocate_2 -> YNR072W_translocate_3 | cytoplasm | - | - | -
YNR073C_folding_c: YNR073C folding into c | YNR073C_peptide -> YNR073C_folding | cytoplasm | - | - | -
YNR073C_misfold_c: YNR073C Misfolding | YNR073C_folding -> YNR073C_misfolding | cytoplasm | - | - | -
YNR073C_degradation_misfolding_c: YNR073C Misfolding | YNR073C_misfolding -> YNR073C_subunit | cytoplasm | - | - | -
r_YNR073C_subunit_degradation | 652 H2O + 652 ATP + YNR073C_subunit -> 652 H+ + 652 phosphate + 33 L-glutamate + 21 L-methionine + 36 L-alanine + 11 L-glutamine + 652 ADP + 33 L-aspartate + 30 L-glycine + 20 L-arginine + 18 L-asparagine + 22 L-serine + 7 L-cysteine + 13 L-histidine + 27 L-isoleucine + 31 L-proline + 32 L-threonine + 6 L-tryptophan + 24 L-tyrosine + 47 L-leucine + 36 L-lysine + 14 L-phenylalanine + 42 L-valine | cytoplasm | - | - | -
YOL011W_co_translation_TC_sec_SRPC_complex: YOL011W signal peptide recognition | YOL011W_peptide -> YOL011W_translocate_1 | cytoplasm | - | - | -
YOL011W_co_translation_TC_sec_SRC_complex: YOL011W signal peptide recognition | YOL011W_translocate_1 -> YOL011W_translocate_2 | cytoplasm | - | - | -
YOL011W_co_translation_TC_sec_SEC61C_complex: Biding of YOL011W-SRPC-SRC to the translocator SEC61C SRCPC and SRC dissociation | 2 H2O + 2 GTP + YOL011W_translocate_2 -> H+ + 2 phosphate + 2 GDP + YOL011W_translocate_3 | cytoplasm | - | - | -
YOL011W_co_translation_TC_sec_SSH1C_complex: Biding of YOL011W-SRPC-SRC to the translocator SEC61C alternative SRCPC and SRC dissociation | 2 H2O + 2 GTP + YOL011W_translocate_2 -> H+ + 2 phosphate + 2 GDP + YOL011W_translocate_3 | cytoplasm | - | - | -
YOL020W_Post_translation_PSTA_sec_RAC_complex | YOL020W_peptide -> YOL020W_translocate_1 | cytoplasm | - | - | -
YOL020W_Post_translation_PSTA_sec_Ssa1_Ydj1_Snl1_complex | H2O + ATP + YOL020W_translocate_1 -> H+ + phosphate + ADP + YOL020W_translocate_2 | cytoplasm | - | - | -
YOL020W_Post_translation_PSTA_sec_SEC61SEC63C_complex | YOL020W_translocate_2 -> YOL020W_translocate_3 | cytoplasm | - | - | -
YOL049W_folding_c: YOL049W folding into c | YOL049W_peptide -> YOL049W_folding | cytoplasm | - | - | -
YOL049W_misfold_c: YOL049W Misfolding | YOL049W_folding -> YOL049W_misfolding | cytoplasm | - | - | -
YOL049W_degradation_misfolding_c: YOL049W Misfolding | YOL049W_misfolding -> YOL049W_subunit | cytoplasm | - | - | -
r_YOL049W_subunit_degradation | 638 H2O + 638 ATP + YOL049W_subunit -> 638 H+ + 638 phosphate + 37 L-glutamate + 6 L-methionine + 25 L-alanine + 22 L-glutamine + 638 ADP + 30 L-aspartate + 26 L-glycine + 18 L-arginine + 29 L-asparagine + 42 L-serine + 3 L-cysteine + 4 L-histidine + 31 L-isoleucine + 21 L-proline + 26 L-threonine + 4 L-tryptophan + 25 L-tyrosine + 53 L-leucine + 42 L-lysine + 22 L-phenylalanine + 26 L-valine | cytoplasm | - | - | -
YOL055C_folding_c: YOL055C folding into c | YOL055C_peptide -> YOL055C_folding | cytoplasm | - | - | -
YOL055C_misfold_c: YOL055C Misfolding | YOL055C_folding -> YOL055C_misfolding | cytoplasm | - | - | -
YOL055C_degradation_misfolding_c: YOL055C Misfolding | YOL055C_misfolding -> YOL055C_subunit | cytoplasm | - | - | -
r_YOL055C_subunit_degradation | 716 H2O + 716 ATP + YOL055C_subunit -> 716 H+ + 716 phosphate + 44 L-glutamate + 11 L-methionine + 43 L-alanine + 14 L-glutamine + 716 ADP + 25 L-aspartate + 36 L-glycine + 14 L-arginine + 25 L-asparagine + 26 L-serine + 14 L-cysteine + 13 L-histidine + 35 L-isoleucine + 28 L-proline + 39 L-threonine + 6 L-tryptophan + 26 L-tyrosine + 48 L-leucine + 45 L-lysine + 17 L-phenylalanine + 43 L-valine | cytoplasm | - | - | -
YOL058W_folding_c: YOL058W folding into c | YOL058W_peptide -> YOL058W_folding | cytoplasm | - | - | -
YOL058W_misfold_c: YOL058W Misfolding | YOL058W_folding -> YOL058W_misfolding | cytoplasm | - | - | -
YOL058W_degradation_misfolding_c: YOL058W Misfolding | YOL058W_misfolding -> YOL058W_subunit | cytoplasm | - | - | -
r_YOL058W_subunit_degradation | 546 H2O + 546 ATP + YOL058W_subunit -> 546 H+ + 546 phosphate + 27 L-glutamate + 8 L-methionine + 32 L-alanine + 16 L-glutamine + 546 ADP + 32 L-aspartate + 27 L-glycine + 20 L-arginine + 13 L-asparagine + 22 L-serine + 9 L-cysteine + 3 L-histidine + 24 L-isoleucine + 21 L-proline + 27 L-threonine + 4 L-tryptophan + 17 L-tyrosine + 37 L-leucine + 33 L-lysine + 17 L-phenylalanine + 32 L-valine | cytoplasm | - | - | -
YOL059W_folding_c: YOL059W folding into c | YOL059W_peptide -> YOL059W_folding | cytoplasm | - | - | -
YOL059W_misfold_c: YOL059W Misfolding | YOL059W_folding -> YOL059W_misfolding | cytoplasm | - | - | -
YOL059W_degradation_misfolding_c: YOL059W Misfolding | YOL059W_misfolding -> YOL059W_subunit | cytoplasm | - | - | -
r_YOL059W_subunit_degradation | 572 H2O + 572 ATP + YOL059W_subunit -> 572 H+ + 572 phosphate + 30 L-glutamate + 9 L-methionine + 32 L-alanine + 18 L-glutamine + 572 ADP + 21 L-aspartate + 29 L-glycine + 21 L-arginine + 19 L-asparagine + 23 L-serine + 7 L-cysteine + 21 L-histidine + 31 L-isoleucine + 17 L-proline + 25 L-threonine + 5 L-tryptophan + 13 L-tyrosine + 44 L-leucine + 26 L-lysine + 16 L-phenylalanine + 34 L-valine | cytoplasm | - | - | -
YOL061W_folding_c: YOL061W folding into c | YOL061W_peptide -> YOL061W_folding | cytoplasm | - | - | -
YOL061W_misfold_c: YOL061W Misfolding | YOL061W_folding -> YOL061W_misfolding | cytoplasm | - | - | -
YOL061W_degradation_misfolding_c: YOL061W Misfolding | YOL061W_misfolding -> YOL061W_subunit | cytoplasm | - | - | -
r_YOL061W_subunit_degradation | 644 H2O + 644 ATP + YOL061W_subunit -> 644 H+ + 644 phosphate + 18 L-glutamate + 11 L-methionine + 37 L-alanine + 21 L-glutamine + 644 ADP + 29 L-aspartate + 32 L-glycine + 20 L-arginine + 23 L-asparagine + 57 L-serine + 7 L-cysteine + 11 L-histidine + 40 L-isoleucine + 27 L-proline + 37 L-threonine + 2 L-tryptophan + 12 L-tyrosine + 41 L-leucine + 26 L-lysine + 14 L-phenylalanine + 32 L-valine | cytoplasm | - | - | -
YOL064C_folding_c: YOL064C folding into c | YOL064C_peptide -> YOL064C_folding | cytoplasm | - | - | -
YOL064C_misfold_c: YOL064C Misfolding | YOL064C_folding -> YOL064C_misfolding | cytoplasm | - | - | -
YOL064C_degradation_misfolding_c: YOL064C Misfolding | YOL064C_misfolding -> YOL064C_subunit | cytoplasm | - | - | -
r_YOL064C_subunit_degradation | 464 H2O + 464 ATP + YOL064C_subunit -> 464 H+ + 464 phosphate + 19 L-glutamate + 4 L-methionine + 26 L-alanine + 12 L-glutamine + 464 ADP + 28 L-aspartate + 29 L-glycine + 14 L-arginine + 16 L-asparagine + 30 L-serine + 6 L-cysteine + 11 L-histidine + 25 L-isoleucine + 9 L-proline + 18 L-threonine + 3 L-tryptophan + 10 L-tyrosine + 35 L-leucine + 25 L-lysine + 13 L-phenylalanine + 25 L-valine | cytoplasm | - | - | -
YOL065C_Post_translation_PSTA_sec_RAC_complex | YOL065C_peptide -> YOL065C_translocate_1 | cytoplasm | - | - | -
YOL065C_Post_translation_PSTA_sec_Ssa1_Ydj1_Snl1_complex | H2O + ATP + YOL065C_translocate_1 -> H+ + phosphate + ADP + YOL065C_translocate_2 | cytoplasm | - | - | -
YOL065C_Post_translation_PSTA_sec_SEC61SEC63C_complex | YOL065C_translocate_2 -> YOL065C_translocate_3 | cytoplasm | - | - | -
YOL066C_folding_c: YOL066C folding into c | YOL066C_peptide -> YOL066C_folding | cytoplasm | - | - | -
YOL066C_misfold_c: YOL066C Misfolding | YOL066C_folding -> YOL066C_misfolding | cytoplasm | - | - | -
YOL066C_degradation_misfolding_c: YOL066C Misfolding | YOL066C_misfolding -> YOL066C_subunit | cytoplasm | - | - | -
r_YOL066C_subunit_degradation | 768 H2O + 768 ATP + YOL066C_subunit -> 768 H+ + 768 phosphate + 45 L-glutamate + 13 L-methionine + 31 L-alanine + 15 L-glutamine + 768 ADP + 40 L-aspartate + 37 L-glycine + 34 L-arginine + 32 L-asparagine + 32 L-serine + 13 L-cysteine + 18 L-histidine + 32 L-isoleucine + 37 L-proline + 39 L-threonine + 6 L-tryptophan + 24 L-tyrosine + 42 L-leucine + 42 L-lysine + 20 L-phenylalanine + 40 L-valine | cytoplasm | - | - | -
YOL075C_Post_translation_PSTA_sec_RAC_complex | YOL075C_peptide -> YOL075C_translocate_1 | cytoplasm | - | - | -
YOL075C_Post_translation_PSTA_sec_Ssa1_Ydj1_Snl1_complex | H2O + ATP + YOL075C_translocate_1 -> H+ + phosphate + ADP + YOL075C_translocate_2 | cytoplasm | - | - | -
YOL075C_Post_translation_PSTA_sec_SEC61SEC63C_complex | YOL075C_translocate_2 -> YOL075C_translocate_3 | cytoplasm | - | - | -
YOL075C_ERNG_NG_sec_OSTC_complex: YOL075C_ERNG_NG_OSTC_complex ER N-glycosylation | 9 Glucose(3)Mannose(9)GlucoseNAc(2)-PP-dolichol + YOL075C -> 9 dolichyl phosphate + YOL075C_G3M9 | endoplasmic reticulum | - | - | -
YOL075C_ERNG_FLI_NG_sec_Cwh41p_complex: YOL075C_ERNG_FLI_NG_Cwh41p_complex ER Glycan trimming I | 9 H2O + YOL075C_G3M9 -> 9 D-glucose + YOL075C_G2M9 | endoplasmic reticulum | - | - | -
YOL075C_ERNG_FLII_NG_sec_Rot2p_complex: YOL075C_ERNG_FLII_NG_Rot2p_complex ER Glycan trimming II | 9 H2O + YOL075C_G2M9 -> 9 D-glucose + YOL075C_G1M9 | endoplasmic reticulum | - | - | -
YOL075C_ERNG_FLIII_NG_sec_Rot2p_complex: YOL075C_ERNG_FLIII_NG_Rot2p_complex ER Glycan trimming III | 9 H2O + YOL075C_G1M9 -> 9 D-glucose + YOL075C_M9 | endoplasmic reticulum | - | - | -
YOL075C_ERNG_FLIV_NG_sec_Mns1p_complex: YOL075C_ERNG_FLIV_NG_Mns1p_complex ER demanosylation I | 9 H2O + YOL075C_M9 -> 9 D-mannose + YOL075C_M8 | endoplasmic reticulum | - | - | -
YOL075C_COPII_TransM_ERGL1B_sec_Sec12p_Sar1p_Sec23p_Sec24p_Bet1p_Bos1p_complex: YOL075C_M8_COPII_TransM_ERGL1B_sec_Sec12p_Sar1p_Sec23p_Sec24p_Bet1p_Bos1p_complex Pre budding complex forming for soluble proteins | H2O + GTP + YOL075C_M8 -> H+ + phosphate + GDP + YOL075C_M8_COP_coated | endoplasmic reticulum | - | - | -
YOL075C_misfold_ERAD_sec_Kar2p_complex: YOL075C M9 ERAD misfold sec Kar2p complex | 32 H2O + 32 ATP + YOL075C_M9 -> 32 H+ + 32 phosphate + 32 ADP + YOL075C_M9_misf | endoplasmic reticulum | - | - | -
YOL075C_ERAD2B: YOL075C M9 ERAD2B | YOL075C_M9_misf -> YOL075C_M9_misf_G1 | endoplasmic reticulum | - | - | -
YOL075C_ERAD3A_sec_Mns1p_complex: YOL075C_M9_ER demanosylation_s_ERAD3A_sec_Mns1p_complex | 9 H2O + YOL075C_M9_misf_G1 -> 9 D-mannose + YOL075C_M9_misf_G2 | endoplasmic reticulum | - | - | -
YOL075C_ERAD4A_sec_Mnl1p_Pdi1p_complex: YOL075C_M9_ERNG_FL_NG_Htm1p_Pdi1P complex ER demanosylation | 9 H2O + YOL075C_M9_misf_G2 -> 9 D-mannose + YOL075C_M9_misf_G3 | endoplasmic reticulum | - | - | -
YOL075C_ERAD5B: YOL075C M9 GPImisfoldII | YOL075C_M9_misf_G3 -> YOL075C_M9_misf_G4 | endoplasmic reticulum | - | - | -
YOL075C_ERADL_sec_Cue1p_Ubc6p_Ubc7p_Yos9p_Hrd1p_Hrd3p_Der1p_Usa1p_complex: YOL075C_M9_Survaliancecplx formation of misfoled protein_Yos9p_Hrd3p_Hrd1p_Usa1p_Der1p | YOL075C_M9_misf_G4 -> YOL075C_M9_misf_G5 | endoplasmic reticulum | - | - | -
YOL075C_cycle_accumulation: YOL075C M9 cycle accumulation | YOL075C_M9_misf -> YOL075C_M9_misf2 | endoplasmic reticulum | - | - | -
YOL075C_cycle_accumulation_sec_acc_Kar2p_complex: YOL075C M9 cycle accumulation sec acc kar2p complex | 320 H2O + 320 ATP + YOL075C_M9_misf2 -> 320 H+ + 320 phosphate + 320 ADP + YOL075C_M9_misfolding_acc | endoplasmic reticulum | - | - | -
YOL086C_folding_c: YOL086C folding into c | YOL086C_peptide -> YOL086C_folding | cytoplasm | - | - | -
YOL086C_misfold_c: YOL086C Misfolding | YOL086C_folding -> YOL086C_misfolding | cytoplasm | - | - | -
YOL086C_degradation_misfolding_c: YOL086C Misfolding | YOL086C_misfolding -> YOL086C_subunit | cytoplasm | - | - | -
r_YOL086C_subunit_degradation | 452 H2O + 452 ATP + YOL086C_subunit -> 452 H+ + 452 phosphate + 20 L-glutamate + 8 L-methionine + 35 L-alanine + 9 L-glutamine + 452 ADP + 16 L-aspartate + 44 L-glycine + 8 L-arginine + 11 L-asparagine + 21 L-serine + 8 L-cysteine + 10 L-histidine + 21 L-isoleucine + 13 L-proline + 14 L-threonine + 5 L-tryptophan + 14 L-tyrosine + 24 L-leucine + 24 L-lysine + 8 L-phenylalanine + 36 L-valine | cytoplasm | - | - | -
YOL092W_Post_translation_PSTA_sec_RAC_complex | YOL092W_peptide -> YOL092W_translocate_1 | cytoplasm | - | - | -
YOL092W_Post_translation_PSTA_sec_Ssa1_Ydj1_Snl1_complex | H2O + ATP + YOL092W_translocate_1 -> H+ + phosphate + ADP + YOL092W_translocate_2 | cytoplasm | - | - | -
YOL092W_Post_translation_PSTA_sec_SEC61SEC63C_complex | YOL092W_translocate_2 -> YOL092W_translocate_3 | cytoplasm | - | - | -
YOL092W_ERNG_NG_sec_OSTC_complex: YOL092W_ERNG_NG_OSTC_complex ER N-glycosylation | 3 Glucose(3)Mannose(9)GlucoseNAc(2)-PP-dolichol + YOL092W -> 3 dolichyl phosphate + YOL092W_G3M9 | endoplasmic reticulum | - | - | -
YOL092W_ERNG_FLI_NG_sec_Cwh41p_complex: YOL092W_ERNG_FLI_NG_Cwh41p_complex ER Glycan trimming I | 3 H2O + YOL092W_G3M9 -> 3 D-glucose + YOL092W_G2M9 | endoplasmic reticulum | - | - | -
YOL092W_ERNG_FLII_NG_sec_Rot2p_complex: YOL092W_ERNG_FLII_NG_Rot2p_complex ER Glycan trimming II | 3 H2O + YOL092W_G2M9 -> 3 D-glucose + YOL092W_G1M9 | endoplasmic reticulum | - | - | -
YOL092W_ERNG_FLIII_NG_sec_Rot2p_complex: YOL092W_ERNG_FLIII_NG_Rot2p_complex ER Glycan trimming III | 3 H2O + YOL092W_G1M9 -> 3 D-glucose + YOL092W_M9 | endoplasmic reticulum | - | - | -
YOL092W_ERNG_FLIV_NG_sec_Mns1p_complex: YOL092W_ERNG_FLIV_NG_Mns1p_complex ER demanosylation I | 3 H2O + YOL092W_M9 -> 3 D-mannose + YOL092W_M8 | endoplasmic reticulum | - | - | -
YOL092W_COPII_TransM_ERGL1B_sec_Sec12p_Sar1p_Sec23p_Sec24p_Bet1p_Bos1p_complex: YOL092W_M8_COPII_TransM_ERGL1B_sec_Sec12p_Sar1p_Sec23p_Sec24p_Bet1p_Bos1p_complex Pre budding complex forming for soluble proteins | H2O + GTP + YOL092W_M8 -> H+ + phosphate + GDP + YOL092W_M8_COP_coated | endoplasmic reticulum | - | - | -
YOL092W_misfold_ERAD_sec_Kar2p_complex: YOL092W M9 ERAD misfold sec Kar2p complex | 8 H2O + 8 ATP + YOL092W_M9 -> 8 H+ + 8 phosphate + 8 ADP + YOL092W_M9_misf | endoplasmic reticulum | - | - | -
YOL092W_ERAD2B: YOL092W M9 ERAD2B | YOL092W_M9_misf -> YOL092W_M9_misf_G1 | endoplasmic reticulum | - | - | -
YOL092W_ERAD3A_sec_Mns1p_complex: YOL092W_M9_ER demanosylation_s_ERAD3A_sec_Mns1p_complex | 3 H2O + YOL092W_M9_misf_G1 -> 3 D-mannose + YOL092W_M9_misf_G2 | endoplasmic reticulum | - | - | -
YOL092W_ERAD4A_sec_Mnl1p_Pdi1p_complex: YOL092W_M9_ERNG_FL_NG_Htm1p_Pdi1P complex ER demanosylation | 3 H2O + YOL092W_M9_misf_G2 -> 3 D-mannose + YOL092W_M9_misf_G3 | endoplasmic reticulum | - | - | -
YOL092W_ERAD5B: YOL092W M9 GPImisfoldII | YOL092W_M9_misf_G3 -> YOL092W_M9_misf_G4 | endoplasmic reticulum | - | - | -
YOL092W_ERADL_sec_Cue1p_Ubc6p_Ubc7p_Yos9p_Hrd1p_Hrd3p_Der1p_Usa1p_complex: YOL092W_M9_Survaliancecplx formation of misfoled protein_Yos9p_Hrd3p_Hrd1p_Usa1p_Der1p | YOL092W_M9_misf_G4 -> YOL092W_M9_misf_G5 | endoplasmic reticulum | - | - | -
YOL092W_cycle_accumulation: YOL092W M9 cycle accumulation | YOL092W_M9_misf -> YOL092W_M9_misf2 | endoplasmic reticulum | - | - | -
YOL092W_cycle_accumulation_sec_acc_Kar2p_complex: YOL092W M9 cycle accumulation sec acc kar2p complex | 80 H2O + 80 ATP + YOL092W_M9_misf2 -> 80 H+ + 80 phosphate + 80 ADP + YOL092W_M9_misfolding_acc | endoplasmic reticulum | - | - | -
YOL097C_folding_c: YOL097C folding into c | YOL097C_peptide -> YOL097C_folding | cytoplasm | - | - | -
YOL097C_misfold_c: YOL097C Misfolding | YOL097C_folding -> YOL097C_misfolding | cytoplasm | - | - | -
YOL097C_degradation_misfolding_c: YOL097C Misfolding | YOL097C_misfolding -> YOL097C_subunit | cytoplasm | - | - | -
r_YOL097C_subunit_degradation | 561 H2O + 561 ATP + YOL097C_subunit -> 561 H+ + 561 phosphate + 28 L-glutamate + 9 L-methionine + 22 L-alanine + 22 L-glutamine + 561 ADP + 35 L-aspartate + 25 L-glycine + 16 L-arginine + 11 L-asparagine + 24 L-serine + 6 L-cysteine + 9 L-histidine + 19 L-isoleucine + 21 L-proline + 27 L-threonine + 3 L-tryptophan + 12 L-tyrosine + 33 L-leucine + 44 L-lysine + 35 L-phenylalanine + 32 L-valine | cytoplasm | - | - | -
YOL103W_Post_translation_PSTA_sec_RAC_complex | YOL103W_peptide -> YOL103W_translocate_1 | cytoplasm | - | - | -
YOL103W_Post_translation_PSTA_sec_Ssa1_Ydj1_Snl1_complex | H2O + ATP + YOL103W_translocate_1 -> H+ + phosphate + ADP + YOL103W_translocate_2 | cytoplasm | - | - | -
YOL103W_Post_translation_PSTA_sec_SEC61SEC63C_complex | YOL103W_translocate_2 -> YOL103W_translocate_3 | cytoplasm | - | - | -
YOL103W_ERNG_NG_sec_OSTC_complex: YOL103W_ERNG_NG_OSTC_complex ER N-glycosylation | Glucose(3)Mannose(9)GlucoseNAc(2)-PP-dolichol + YOL103W -> dolichyl phosphate + YOL103W_G3M9 | endoplasmic reticulum | - | - | -
YOL103W_ERNG_FLI_NG_sec_Cwh41p_complex: YOL103W_ERNG_FLI_NG_Cwh41p_complex ER Glycan trimming I | H2O + YOL103W_G3M9 -> D-glucose + YOL103W_G2M9 | endoplasmic reticulum | - | - | -
YOL103W_ERNG_FLII_NG_sec_Rot2p_complex: YOL103W_ERNG_FLII_NG_Rot2p_complex ER Glycan trimming II | H2O + YOL103W_G2M9 -> D-glucose + YOL103W_G1M9 | endoplasmic reticulum | - | - | -
YOL103W_ERNG_FLIII_NG_sec_Rot2p_complex: YOL103W_ERNG_FLIII_NG_Rot2p_complex ER Glycan trimming III | H2O + YOL103W_G1M9 -> D-glucose + YOL103W_M9 | endoplasmic reticulum | - | - | -
YOL103W_ERNG_FLIV_NG_sec_Mns1p_complex: YOL103W_ERNG_FLIV_NG_Mns1p_complex ER demanosylation I | H2O + YOL103W_M9 -> D-mannose + YOL103W_M8 | endoplasmic reticulum | - | - | -
YOL103W_COPII_TransM_ERGL1B_sec_Sec12p_Sar1p_Sec23p_Sec24p_Bet1p_Bos1p_complex: YOL103W_M8_COPII_TransM_ERGL1B_sec_Sec12p_Sar1p_Sec23p_Sec24p_Bet1p_Bos1p_complex Pre budding complex forming for soluble proteins | H2O + GTP + YOL103W_M8 -> H+ + phosphate + GDP + YOL103W_M8_COP_coated | endoplasmic reticulum | - | - | -